One subsystem of Generated by homology with MetaCyc database (JunGeng/Microbiota-D3), a genome-scale metabolic model of Bifidobacterium longum NCC2705: 4 reactions and 7 genes.

1. decaprenol-monophosphate-N-acetylglucosaminyltransferase, EC 2.7.8.35
   trans,octacis-decaprenyl phosphate + UDP-N-acetyl-alpha-D-glucosamine -> N-acetyl-alpha-D-glucosaminyl-diphospho-trans,octacis-decaprenol + UMP  (system)
   Genes: NP_696869.1
   Rhea 34072

2. UDP-glucose 4-epimerase;UDP-galactose 4-epimerase;UDP-D-glucose/UDP-D-galactose 4-epimerase;UDP-glucose-4-epimerase, EC 5.1.3.2
   UDP-alpha-D-glucose <-> UDP-alpha-D-galactose  (system)
   Genes: NP_696795.1 or NP_696822.1
   Rhea 22171; KEGG R00291

3. UDP-galactopyranose mutase, EC 5.4.99.9
   UDP-alpha-D-galactose <-> UDP-alpha-D-galactofuranose  (system)
   Genes: NP_696410.1
   Rhea 24135; KEGG R00505

4. galactofuran:UDP-D-galacto-1,4-furanose UDP-galactofuranosyl-(1->6)-transferase, EC 2.4.1.288
   beta-D-galactofuranosyl-(1rarr5)-beta-D-galactofuranosyl-(1rarr4)-alpha-L-rhamnopyranosyl-(1rarr3)-N-acetyl-alpha-D-glucosaminyl-diphospho-trans,octacis-decaprenol + 28 UDP-alpha-D-galactofuranose -> [beta-D-galactofuranosyl-(1rarr5)-beta-D-galactofuranosyl-(1rarr6)]14-beta-D-galactofuranosyl-(1rarr5)-beta-D-galactofuranosyl-(1rarr4)--L-rhamnopyranosyl-(1rarr3)-N-acetyl-alpha-D-glucosaminyl-diphospho-trans,octacis-decaprenol + 28 H+ + 28 UDP  (system)
   Genes: NP_695429.1 or NP_695432.1 or NP_695433.1
   Rhea 34392

Subsystem: mycolyl-arabinogalactan-peptidoglycan complex biosynthesis